# Protein export - Cupriavidus necator H16
KEGG pathway reh03060
Organism: Cupriavidus necator H16 (Prokaryotes > Bacteria > Betaproteobacteria > Cupriavidus)
Derived from the reference map by orthology, which does not show that the pathway is active here.
Class: Genetic Information Processing > Folding, sorting and degradation

The protein export is the active transport of proteins from the cytoplasm to the exterior of the cell, or to the periplasmic compartment in Gram-negative bacteria. The sec dependent pathway is the general protein export system that transports newly synthesized proteins into or across the cell membrane. The translocation channel is formed from a conserved trimeric membrane protein complex, called the Sec61/SecY complex. The twin-arginine translocation (Tat) pathway is another protein transport system that transports folded proteins in bacteria, archaea, and chloroplasts. Many Tat systems comprise three functionally different membrane proteins, TatA, TatB, and TatC, but TatA and TatE seem to have overlapping functions, with TatA having by far the more important role.

[Genes]
- secY (H16_A3464): preprotein translocase SecY (membrane subunit) [K03076]
- secE (H16_A3503): preprotein translocase subunit SecE [K03073]
- secG (H16_A1048): preprotein translocase subunit SecG [K03075]
- secD (H16_A3115): preprotein translocase subunit SecD [K03072]
- secF (H16_A3116): preprotein translocase subunit SecF [K03074]
- yajC (H16_A3114): protein translocase subunit YajC [K03210]
- h16_A3744 (H16_A3744): inner membrane protein [K03217]
- secA (H16_A3264): preprotein translocase subunit SecA [K03070; EC 7.4.2.8]
- secB (H16_A0335): preprotein translocase subunit SecB [K03071]
- ffh (H16_A3241): signal recognition particle GTPase [K03106; EC 3.6.5.4]
- ftsY (H16_A0363): signal recognition particle receptor FtsY [K03110]
- tatA (H16_A3405): Sec-independent protein translocase component TatA [K03116]
- tatB (H16_A3404): Sec-independent protein translocase component TatB [K03117]
- tatC (H16_A3403): Sec-independent protein translocase component TatC [K03118]
- lepB (H16_A2557): signal peptidase I [K03100; EC 3.4.21.89]
- lspA (H16_A3047): lipoprotein signal peptidase II [K03101; EC 3.4.23.36]
